Pathway: O-Antigen nucleotide sugar biosynthesis - Streptococcus anginosus C1051
KEGG pathway sang00541
Organism: Streptococcus anginosus C1051 (Prokaryotes > Bacteria > Bacilli > Streptococcus)
Projected from a reference pathway through KEGG orthologs, so not all of it need apply to this organism.
Class: Metabolism > Glycan biosynthesis and metabolism

dTDP-L-Rha biosynthesis, Glc-1P => dTDP-L-Rha (module M00793, complete in this genome):
(1) D-Glucose 1-phosphate => dTDP-glucose. dTTP + D-Glucose 1-phosphate <=> Diphosphate + dTDP-glucose (R02328, EC 2.7.7.24). Catalysed by glucose-1-phosphate thymidylyltransferase: rmlA (SAIN_0655).
(2) dTDP-glucose => dTDP-4-oxo-6-deoxy-D-glucose. dTDP-glucose <=> dTDP-4-oxo-6-deoxy-D-glucose + H2O (R06513, EC 4.2.1.46). Catalysed by dTDP-glucose 4,6-dehydratase: cpsN (SAIN_0657).
(3) dTDP-4-oxo-6-deoxy-D-glucose <=> dTDP-4-dehydro-beta-L-rhamnose (R06514, EC 5.1.3.13). Catalysed by dTDP-4-dehydrorhamnose 3,5-epimerase: cpsM (SAIN_0656).
(4) dTDP-4-dehydro-beta-L-rhamnose => dTDP-L-rhamnose. dTDP-L-rhamnose + NADP+ <=> dTDP-4-dehydro-beta-L-rhamnose + NADPH + H+ (R02777, EC 1.1.1.133). Catalysed by dTDP-4-dehydrorhamnose reductase: rmlD (SAIN_0666).

Further reactions:
- UDP-N-acetyl-alpha-D-glucosamine <=> UDP-N-acetyl-D-mannosamine (R00420, EC 5.1.3.14). Catalysed by UDP-N-acetylglucosamine 2-epimerase (non-hydrolysing): SAIN_1479.
- N-Acetylneuraminate => N-Acetyl-D-mannosamine. N-Acetylneuraminate <=> N-Acetyl-D-mannosamine + Pyruvate (R01811, EC 4.1.3.3). Catalysed by N-acetylneuraminate lyase: SAIN_0089.
- D-Glucose 1-phosphate <=> UDP-glucose. UTP + D-Glucose 1-phosphate <=> Diphosphate + UDP-glucose (R00289, EC 2.7.7.9). Catalysed by UTP--glucose-1-phosphate uridylyltransferase: galU (SAIN_1619).
- N-Acetyl-alpha-D-glucosamine 1-phosphate => UDP-N-acetyl-alpha-D-glucosamine. UTP + N-Acetyl-alpha-D-glucosamine 1-phosphate <=> Diphosphate + UDP-N-acetyl-alpha-D-glucosamine (R00416, EC 2.7.7.23). Catalysed by bifunctional UDP-N-acetylglucosamine pyrophosphorylase / glucosamine-1-phosphate N-acetyltransferase: glmU (SAIN_0514).

Modules complete in this genome:
- dTDP-L-Rha biosynthesis, Glc-1P => dTDP-L-Rha (M00793)
